# Phosphatidylcholine Biosynthesis PC(24:0/24:1(15Z)) (SMP0015026, PW015897)

Organism: Homo sapiens
Category: Metabolite Pathway / Metabolic

## Summary
Phosphatidylcholines (PC) are a class of phospholipids that incorporate a phosphocholine headgroup into a diacylglycerol backbone. They are the most abundant phospholipid in eukaryotic cell membranes and has both structural and signalling roles. In eukaryotes, there exist two phosphatidylcholine biosynthesis pathways: the Kennedy pathway and the methylation pathway. The Kennedy pathway begins with the direct phosphorylation of free choline into phosphocholine followed by conversion into CDP-choline and subsequently phosphatidylcholine. It is the major synthesis route in animals. The methylation pathway involves the 3 successive methylations of phosphatidylethanolamine to form phosphatidylcholine. The first reaction of the Kennedy pathway involves the cytosol-localized enzyme choline/ethanolamine kinase catalyzing the conversion of choline into phosphocholine. Second, choline-phosphate cytidylyltransferase, localized to the endoplasmic reticulum membrane, catalyzes the conversion of phosphocholine to CDP-choline. Last, choline/ethanolaminephosphotransferase catalyzes phosphatidylcholine biosynthesis from CDP-choline. It requires either magnesium or manganese ions as cofactors. A parallel Kennedy pathway forms phosphatidylethanolamine from ethanolamine - the only difference being a different enzyme, ethanolamine-phosphate cytidylyltransferase, catalyzing the second step. Phosphatidylethanolamine is also synthesized from phosphatidylserine in the mitochondrial membrane by phosphatidylserine decarboxylase. Phosphatidylethanolamine funnels into the methylation pathway in which phosphatidylethanolamine N-methyltransferase (PEMT) then catalyzes three sequential N-methylation steps to convert phosphatidylethanolamine to phosphatidylcholine. PEMT uses S-adenosyl-L-methionine as a methyl donor.

## Proteins
Phosphatidylethanolamine N-methyltransferase (PEMT, Q9UBM1); Phosphatidylserine decarboxylase proenzyme (PISD, Q9UG56); Ethanolamine-phosphate cytidylyltransferase (PCYT2, Q99447); Choline/ethanolaminephosphotransferase 1 (CEPT1, Q9Y6K0); Choline kinase alpha (CHKA, P35790); Choline-phosphate cytidylyltransferase A (PCYT1A, P49585)

## Metabolites
Adenosine diphosphate; Adenosine triphosphate; CDP-Choline; CDP-Ethanolamine; Carbon dioxide; Choline; Cytidine monophosphate; Cytidine triphosphate; DG(24:0/24:1(15Z)/0:0); Ethanolamine; Hydrogen Ion; O-Phosphoethanolamine; PC(24:0/24:1(15Z)); PE(24:0/24:1(15Z)); PE-NMe(24:0/24:1(15Z)); PE-NMe2(24:0/24:1(15Z)); PS(24:0/24:1(15Z)); Phosphorylcholine; Pyrophosphate; S-Adenosylhomocysteine; S-Adenosylmethionine

## Steps
1. Ethanolamine + Adenosine triphosphate => Adenosine diphosphate + Hydrogen Ion + O-Phosphoethanolamine; catalyst: Choline kinase alpha (CHKA); EC 2.7.1.82
2. Cytidine triphosphate + O-Phosphoethanolamine => CDP-Ethanolamine + Pyrophosphate; catalyst: Ethanolamine-phosphate cytidylyltransferase (PCYT2); EC 2.7.7.14
3. CDP-Ethanolamine + DG(24:0/24:1(15Z)/0:0) => Cytidine monophosphate + PE(24:0/24:1(15Z)); catalyst: Choline/ethanolaminephosphotransferase 1 (CEPT1)
4. PE(24:0/24:1(15Z)) + S-Adenosylmethionine => S-Adenosylhomocysteine + PE-NMe(24:0/24:1(15Z)); catalyst: Phosphatidylethanolamine N-methyltransferase (PEMT)
5. PE-NMe(24:0/24:1(15Z)) + S-Adenosylmethionine => S-Adenosylhomocysteine + PE-NMe2(24:0/24:1(15Z)); catalyst: Phosphatidylethanolamine N-methyltransferase (PEMT); EC 2.1.1.71
6. PE-NMe2(24:0/24:1(15Z)) + S-Adenosylmethionine => S-Adenosylhomocysteine + PC(24:0/24:1(15Z)); catalyst: Phosphatidylethanolamine N-methyltransferase (PEMT); EC 2.1.1.71
7. Choline + Adenosine triphosphate => Adenosine diphosphate + Phosphorylcholine; catalyst: Choline kinase alpha (CHKA)
8. Cytidine triphosphate + Phosphorylcholine => CDP-Choline + Pyrophosphate; catalyst: Choline-phosphate cytidylyltransferase A (PCYT1A); EC 2.7.7.15
9. DG(24:0/24:1(15Z)/0:0) + CDP-Choline => Cytidine monophosphate + PC(24:0/24:1(15Z)) + Hydrogen Ion; catalyst: Choline/ethanolaminephosphotransferase 1 (CEPT1)
10. PS(24:0/24:1(15Z)) => PE(24:0/24:1(15Z)) + Carbon dioxide; catalyst: Phosphatidylserine decarboxylase proenzyme (PISD)

## References
PMID 19915674, PMID 22791820, PMID 10893425, PMID 24387990, PMID 24387991, PMID 7918629, PMID 9083101, PMID 14702039